One subsystem of modelKMX_Glucoseoxidase (edkerk/pcSecYeastSpecies), a genome-scale metabolic model of an organism or community that the file does not name: 21477 reactions and 269 genes (part 75 of 103).
The model file names no subsystems; reactions are grouped by the subsystem or pathway that their identifiers have in BiGG, VMH, KEGG or MetaCyc, so a group may be only a fragment of its pathway.

reaction | equation | compartment | EC | gene rule | PMID
KLMA 70031 mature transportFromGolgiToOthercompartment | KLMA 70031 mature[Golgi] [Golgi] => KLMA_70031_folding[Golgi membrane] [Golgi membrane] | several | - | - | -
KLMA_70049 Signal peptidase | H2O [cytoplasm] + KLMA 70049 translocate 3 [cytoplasm] => KLMA_70049 [endoplasmic reticulum] + KLMA_70049_sp [endoplasmic reticulum] | several | - | - | -
KLMA_70049_ERNG_NG_OSTC_complex ER N-glycosylation | Glucose(3)Mannose(9)GlucoseNAc(2)-PP-dolichol [endoplasmic reticulum] + KLMA_70049 [endoplasmic reticulum] => dolichyl phosphate[endoplasmic reticulum] + KLMA_70049_G3M9 [endoplasmic reticulum] | several | - | - | -
KLMA_70049_export sp to cytosol | KLMA_70049_sp [endoplasmic reticulum] => KLMA 70049 sp [cytoplasm] | several | - | - | -
KLMA 70049 M9 ERADM sec Sbh1p Sss1p Ssh1p Cdc48p Ubx2p Ufd1p Npl4p complex | 8 Ubiquitin for Transfer [cytoplasm] + KLMA_70049_M9_misf_G5 [endoplasmic reticulum] => 8 Ubiquitin [cytoplasm] + KLMA 70049 M9 misf G6 [cytoplasm] | several | - | - | -
KLMA 70049 M9 ERAD sec Dsk2p Rad23p Png1p Uba1p complex | KLMA 70049 M9 misf G6 [cytoplasm] => 2 N-acetyl-alpha-D-glucosamine 1-phosphate [cytoplasm] + 7 D-mannose [endoplasmic reticulum] + KLMA 70049 misfolding [cytoplasm] | several | - | - | -
KLMA 70049 M8 GNG G4 mature GLER COPI formation Arf1p Gea1p Gea2p Rer1p Erd2p Cop1p Sec26p Sec27p Sec21p Ret2p Sec28p Ret3p | 2 H2O [cytoplasm] + 2 GTP [cytoplasm] + KLMA 70049 M8 GNG G4 mature[Golgi] [Golgi] => 2 H+ [cytoplasm] + 2 phosphate [cytoplasm] + 2 GDP [cytoplasm] + KLMA 70049 M8 GNG G4 mature COPI G1 [cytoplasm] | several | - | - | -
KLMA 70049 M8 GNG G4 mature GLER COPI uncoating and fission Rer1p Ret2p Cop1p Sec27p Sec21p Bet1p | KLMA 70049 M8 GNG G4 mature COPI G1 [cytoplasm] => KLMA_70049_mature [endoplasmic reticulum] | several | - | - | -
KLMA_70049_M8_GNG_G4_mature_GLER3_final demand | KLMA_70049_mature [endoplasmic reticulum] => KLMA_70049_folding [endoplasmic reticulum membrane] | several | - | - | -
Importing KLMA_70054 into v | KLMA 70054 peptide [cytoplasm] => KLMA 70054 peptide [vacuole] | several | - | - | -
export KLMA_70054 subunit from v | KLMA 70054 subunit [vacuole] => KLMA 70054 subunit [cytoplasm] | several | - | - | -
KLMA_70091 Signal peptidase | H2O [cytoplasm] + KLMA 70091 translocate 3 [cytoplasm] => KLMA_70091 [endoplasmic reticulum] + KLMA_70091_sp [endoplasmic reticulum] | several | - | - | -
KLMA_70091_export sp to cytosol | KLMA_70091_sp [endoplasmic reticulum] => KLMA 70091 sp [cytoplasm] | several | - | - | -
KLMA_70091_ERADM_sec_Sbh1p_Sss1p_Ssh1p_Cdc48p_Ubx2p_Ufd1p_Npl4p_complex | 8 Ubiquitin for Transfer [cytoplasm] + KLMA_70091_misf_G5 [endoplasmic reticulum] => 8 Ubiquitin [cytoplasm] + KLMA 70091 misf G6 [cytoplasm] | several | - | - | -
KLMA 70091 mature GLER COPI formation Arf1p Gea1p Gea2p Rer1p Erd2p Cop1p Sec26p Sec27p Sec21p Ret2p Sec28p Ret3p | 2 H2O [cytoplasm] + 2 GTP [cytoplasm] + KLMA 70091 mature[Golgi] [Golgi] => 2 H+ [cytoplasm] + 2 phosphate [cytoplasm] + 2 GDP [cytoplasm] + KLMA 70091 mature COPI G1 [cytoplasm] | several | - | - | -
KLMA 70091 mature GLER COPI uncoating and fission Rer1p Ret2p Cop1p Sec27p Sec21p Bet1p | KLMA 70091 mature COPI G1 [cytoplasm] => KLMA_70091_mature [endoplasmic reticulum] | several | - | - | -
KLMA_70091_mature_GLER3_final demand | KLMA_70091_mature [endoplasmic reticulum] => KLMA_70091_folding [endoplasmic reticulum membrane] | several | - | - | -
KLMA_70106_Post_translation_PSTA_sec_BIP_NEFS_complex | 7 ATP [cytoplasm] + 7 H2O [cytoplasm] + KLMA 70106 translocate 3 [cytoplasm] => 7 H+ [cytoplasm] + 7 ADP [cytoplasm] + 7 phosphate [cytoplasm] + KLMA_70106 [endoplasmic reticulum] | several | - | - | -
KLMA_70106_Survaliancecplx formation of misfoled protein_Yos9p_Hrd1p_Hrd3p | 8 Ubiquitin for Transfer [cytoplasm] + KLMA_70106_misf_G5 [endoplasmic reticulum] => 8 Ubiquitin [cytoplasm] + KLMA 70106 misf G6 [cytoplasm] | several | - | - | -
KLMA 70106 mature LDSV Arf1p Sec3p Sec5p Sec6p Sec8p Sec10p Sec15p Exo70p Exo84p Sec4p Chc1p Clc1p | H2O [cytoplasm] + GTP [cytoplasm] + KLMA 70106 mature[Golgi] [Golgi] => H+ [cytoplasm] + phosphate [cytoplasm] + GDP [cytoplasm] + KLMA_70106_folding [cell envelope] | several | - | - | -
KLMA_70117 Signal peptidase | H2O [cytoplasm] + KLMA 70117 translocate 3 [cytoplasm] => KLMA_70117 [endoplasmic reticulum] + KLMA_70117_sp [endoplasmic reticulum] | several | - | - | -
KLMA_70117_export sp to cytosol | KLMA_70117_sp [endoplasmic reticulum] => KLMA 70117 sp [cytoplasm] | several | - | - | -
KLMA 70117 DSB ERADM sec Sbh1p Sss1p Ssh1p Cdc48p Ubx2p Ufd1p Npl4p complex | 8 Ubiquitin for Transfer [cytoplasm] + KLMA_70117_DSB_misf_G5 [endoplasmic reticulum] => 8 Ubiquitin [cytoplasm] + KLMA 70117 DSB misf G6 [cytoplasm] | several | - | - | -
KLMA 70117 DSB mature GLER COPI formation Arf1p Gea1p Gea2p Rer1p Erd2p Cop1p Sec26p Sec27p Sec21p Ret2p Sec28p Ret3p | 2 H2O [cytoplasm] + 2 GTP [cytoplasm] + KLMA 70117 DSB mature[Golgi] [Golgi] => 2 H+ [cytoplasm] + 2 phosphate [cytoplasm] + 2 GDP [cytoplasm] + KLMA 70117 DSB mature COPI G1 [cytoplasm] | several | - | - | -
KLMA 70117 DSB mature GLER COPI uncoating and fission Rer1p Ret2p Cop1p Sec27p Sec21p Bet1p | KLMA 70117 DSB mature COPI G1 [cytoplasm] => KLMA_70117_mature [endoplasmic reticulum] | several | - | - | -
KLMA_70241 Signal peptidase | H2O [cytoplasm] + KLMA 70241 translocate 3 [cytoplasm] => KLMA_70241 [endoplasmic reticulum] + KLMA_70241_sp [endoplasmic reticulum] | several | - | - | -
KLMA_70241_OG_EROG_Pmt2p_Pmt5p_Pmt1p_Pmt6p_Pmt4p_Pmt3p_complex ER O-glycosylation | dolichyl D-mannosyl phosphate [endoplasmic reticulum] + KLMA_70241 [endoplasmic reticulum] => dolichyl phosphate[endoplasmic reticulum] + KLMA_70241_OG_M1 [endoplasmic reticulum] | several | - | - | -
KLMA 70241 OG M1 ERAD misfold sec Kar2p complex | 14 H2O[endoplasmic reticulum] + 14 ATP [endoplasmic reticulum] + KLMA_70241_OG_M1 [endoplasmic reticulum] => 14 H+[endoplasmic reticulum] + 14 phosphate [endoplasmic reticulum] + 14 ADP [endoplasmic reticulum] + KLMA_70241_OG_M1_misf [endoplasmic reticulum] | several | - | - | -
KLMA_70241_OG_M1_COPII_TransM_ERGL1B_sec_Sec12p_Sar1p_Sec23p_Sec24p_Bet1p_Bos1p_complex Pre budding complex forming for soluble proteins | H2O[endoplasmic reticulum] + GTP [endoplasmic reticulum] + KLMA_70241_OG_M1 [endoplasmic reticulum] => H+[endoplasmic reticulum] + GDP [endoplasmic reticulum] + phosphate [endoplasmic reticulum] + KLMA_70241_OG_M1_COP_coated [endoplasmic reticulum] | several | - | - | -
KLMA_70241_OG_M1_COPII_common_ERGLA_Sec12p_Sar1p_Sec23p_Sec24p_Erv29p COPII formation | KLMA_70241_OG_M1_COP_coated [endoplasmic reticulum] => KLMA 70241 OG M1 COP coated [cytoplasm] | several | - | - | -
KLMA_70241_OG_M1_COPII_common_ERGLA_Ypt1p_Uso1p_bug1p_Bet3p_Bet5p_Trs20p_Trs23p_Trs31p_Trs33p COPII fusion | H2O [cytoplasm] + GTP [cytoplasm] + KLMA 70241 OG M1 COP coated [cytoplasm] => H+ [cytoplasm] + phosphate [cytoplasm] + GDP [cytoplasm] + KLMA 70241 OG M1[Golgi] [Golgi] | several | - | - | -
KLMA_70241_export sp to cytosol | KLMA_70241_sp [endoplasmic reticulum] => KLMA 70241 sp [cytoplasm] | several | - | - | -
KLMA_70241_OG_M1_Survaliancecplx formation of misfoled protein_Yos9p_Hrd1p_Hrd3p | 8 Ubiquitin for Transfer [cytoplasm] + KLMA_70241_OG_M1_misf_G5 [endoplasmic reticulum] => 8 Ubiquitin [cytoplasm] + KLMA 70241 OG M1 misf G6 [cytoplasm] | several | - | - | -
KLMA 70241 OG M1 ERAD sec Dsk2p Rad23p Png1p Uba1p complex | KLMA 70241 OG M1 misf G6 [cytoplasm] => D-mannose [endoplasmic reticulum] + KLMA 70241 misfolding [cytoplasm] | several | - | - | -
KLMA_70250_Post_translation_PSTA_sec_BIP_NEFS_complex | 8 ATP [cytoplasm] + 8 H2O [cytoplasm] + KLMA 70250 translocate 3 [cytoplasm] => 8 H+ [cytoplasm] + 8 ADP [cytoplasm] + 8 phosphate [cytoplasm] + KLMA_70250 [endoplasmic reticulum] | several | - | - | -
KLMA 70250 ERAD misfold sec Kar2p complex | 8 H2O[endoplasmic reticulum] + 8 ATP [endoplasmic reticulum] + KLMA_70250 [endoplasmic reticulum] => 8 H+[endoplasmic reticulum] + 8 phosphate [endoplasmic reticulum] + 8 ADP [endoplasmic reticulum] + KLMA_70250_misf [endoplasmic reticulum] | several | - | - | -
KLMA_70250_s_COPII_normal_ERGL1A_sec_Sec12p_Sar1p_Sec23p_Sec24p_Erv29p_Bet1p_Bos1p_complex Pre budding complex forming for soluble proteins | H2O[endoplasmic reticulum] + GTP [endoplasmic reticulum] + KLMA_70250 [endoplasmic reticulum] => H+[endoplasmic reticulum] + GDP [endoplasmic reticulum] + phosphate [endoplasmic reticulum] + KLMA_70250_COP_coated [endoplasmic reticulum] | several | - | - | -
KLMA_70250_COPII_common_ERGLA_Sec12p_Sar1p_Sec23p_Sec24p_Erv29p COPII formation | KLMA_70250_COP_coated [endoplasmic reticulum] => KLMA 70250 COP coated [cytoplasm] | several | - | - | -
KLMA_70250_COPII_common_ERGLA_Ypt1p_Uso1p_bug1p_Bet3p_Bet5p_Trs20p_Trs23p_Trs31p_Trs33p COPII fusion | H2O [cytoplasm] + GTP [cytoplasm] + KLMA 70250 COP coated [cytoplasm] => H+ [cytoplasm] + phosphate [cytoplasm] + GDP [cytoplasm] + KLMA_70250[Golgi] [Golgi] | several | - | - | -
KLMA_70250_Survaliancecplx formation of misfoled protein_Yos9p_Hrd1p_Hrd3p | 8 Ubiquitin for Transfer [cytoplasm] + KLMA_70250_misf_G5 [endoplasmic reticulum] => 8 Ubiquitin [cytoplasm] + KLMA 70250 misf G6 [cytoplasm] | several | - | - | -
KLMA 70250 mature LDSV Arf1p Sec3p Sec5p Sec6p Sec8p Sec10p Sec15p Exo70p Exo84p Sec4p Chc1p Clc1p | H2O [cytoplasm] + GTP [cytoplasm] + KLMA 70250 mature[Golgi] [Golgi] => H+ [cytoplasm] + phosphate [cytoplasm] + GDP [cytoplasm] + KLMA_70250_folding [cell envelope] | several | - | - | -
KLMA_70279_Post_translation_PSTA_sec_BIP_NEFS_complex | 11 ATP [cytoplasm] + 11 H2O [cytoplasm] + KLMA 70279 translocate 3 [cytoplasm] => 11 H+ [cytoplasm] + 11 ADP [cytoplasm] + 11 phosphate [cytoplasm] + KLMA_70279 [endoplasmic reticulum] | several | - | - | -
KLMA 70279 ERAD misfold sec Kar2p complex | 11 H2O[endoplasmic reticulum] + 11 ATP [endoplasmic reticulum] + KLMA_70279 [endoplasmic reticulum] => 11 H+[endoplasmic reticulum] + 11 phosphate [endoplasmic reticulum] + 11 ADP [endoplasmic reticulum] + KLMA_70279_misf [endoplasmic reticulum] | several | - | - | -
KLMA_70279_s_COPII_normal_ERGL1A_sec_Sec12p_Sar1p_Sec23p_Sec24p_Erv29p_Bet1p_Bos1p_complex Pre budding complex forming for soluble proteins | H2O[endoplasmic reticulum] + GTP [endoplasmic reticulum] + KLMA_70279 [endoplasmic reticulum] => H+[endoplasmic reticulum] + GDP [endoplasmic reticulum] + phosphate [endoplasmic reticulum] + KLMA_70279_COP_coated [endoplasmic reticulum] | several | - | - | -
KLMA_70279_COPII_common_ERGLA_Sec12p_Sar1p_Sec23p_Sec24p_Erv29p COPII formation | KLMA_70279_COP_coated [endoplasmic reticulum] => KLMA 70279 COP coated [cytoplasm] | several | - | - | -
KLMA_70279_COPII_common_ERGLA_Ypt1p_Uso1p_bug1p_Bet3p_Bet5p_Trs20p_Trs23p_Trs31p_Trs33p COPII fusion | H2O [cytoplasm] + GTP [cytoplasm] + KLMA 70279 COP coated [cytoplasm] => H+ [cytoplasm] + phosphate [cytoplasm] + GDP [cytoplasm] + KLMA_70279[Golgi] [Golgi] | several | - | - | -
KLMA_70279_Survaliancecplx formation of misfoled protein_Yos9p_Hrd1p_Hrd3p | 8 Ubiquitin for Transfer [cytoplasm] + KLMA_70279_misf_G5 [endoplasmic reticulum] => 8 Ubiquitin [cytoplasm] + KLMA 70279 misf G6 [cytoplasm] | several | - | - | -
KLMA 70279 mature LDSV Arf1p Sec3p Sec5p Sec6p Sec8p Sec10p Sec15p Exo70p Exo84p Sec4p Chc1p Clc1p | H2O [cytoplasm] + GTP [cytoplasm] + KLMA 70279 mature[Golgi] [Golgi] => H+ [cytoplasm] + phosphate [cytoplasm] + GDP [cytoplasm] + KLMA_70279_folding [cell envelope] | several | - | - | -
KLMA_70367 Signal peptidase | H2O [cytoplasm] + KLMA 70367 translocate 3 [cytoplasm] => KLMA_70367 [endoplasmic reticulum] + KLMA_70367_sp [endoplasmic reticulum] | several | - | - | -
KLMA_70367_DSB_PDI_BIP_NEFS_complex Formation of folding complex with Kar2ATP and disulfide bond formation | 10.825 H2O[endoplasmic reticulum] + 10.825 ATP [endoplasmic reticulum] + KLMA_70367 [endoplasmic reticulum] => 10.825 H+[endoplasmic reticulum] + 10.825 phosphate [endoplasmic reticulum] + 10.825 ADP [endoplasmic reticulum] + KLMA_70367_Kar2ATPcplx [endoplasmic reticulum] | several | - | - | -
KLMA_70367_export sp to cytosol | KLMA_70367_sp [endoplasmic reticulum] => KLMA 70367 sp [cytoplasm] | several | - | - | -
KLMA_70367_DSB_OG_M1_M9_Survaliancecplx formation of misfoled protein_Yos9p_Hrd1p_Hrd3p | 8 Ubiquitin for Transfer [cytoplasm] + KLMA_70367_DSB_OG_M1_M9_misf_G5 [endoplasmic reticulum] => 8 Ubiquitin [cytoplasm] + KLMA 70367 DSB OG M1 M9 misf G6 [cytoplasm] | several | - | - | -
KLMA 70367 DSB OG M1 M9 ERAD sec Dsk2p Rad23p Png1p Uba1p complex | KLMA 70367 DSB OG M1 M9 misf G6 [cytoplasm] => 8 N-acetyl-alpha-D-glucosamine 1-phosphate [cytoplasm] + 29 D-mannose [endoplasmic reticulum] + KLMA 70367 misfolding [cytoplasm] | several | - | - | -
KLMA 70367 DSB OG M1 M8 GNG G4 GOG G2 mature GLER COPI formation Arf1p Gea1p Gea2p Rer1p Erd2p Cop1p Sec26p Sec27p Sec21p Ret2p Sec28p Ret3p | 2 H2O [cytoplasm] + 2 GTP [cytoplasm] + KLMA 70367 DSB OG M1 M8 GNG G4 GOG G2 mature[Golgi] [Golgi] => 2 H+ [cytoplasm] + 2 phosphate [cytoplasm] + 2 GDP [cytoplasm] + KLMA 70367 DSB OG M1 M8 GNG G4 GOG G2 mature COPI G1 [cytoplasm] | several | - | - | -
KLMA 70367 DSB OG M1 M8 GNG G4 GOG G2 mature GLER COPI uncoating and fission Rer1p Ret2p Cop1p Sec27p Sec21p Bet1p | KLMA 70367 DSB OG M1 M8 GNG G4 GOG G2 mature COPI G1 [cytoplasm] => KLMA_70367_mature [endoplasmic reticulum] | several | - | - | -
KLMA_70367_DSB_OG_M1_M8_GNG_G4_GOG_G2_mature_GLER3_final demand | KLMA_70367_mature [endoplasmic reticulum] => KLMA_70367_folding [endoplasmic reticulum membrane] | several | - | - | -
KLMA_70378 Signal peptidase | H2O [cytoplasm] + KLMA 70378 translocate 3 [cytoplasm] => KLMA_70378 [endoplasmic reticulum] + KLMA_70378_sp [endoplasmic reticulum] | several | - | - | -
KLMA_70378_OG_EROG_Pmt2p_Pmt5p_Pmt1p_Pmt6p_Pmt4p_Pmt3p_complex ER O-glycosylation | dolichyl D-mannosyl phosphate [endoplasmic reticulum] + KLMA_70378 [endoplasmic reticulum] => dolichyl phosphate[endoplasmic reticulum] + KLMA_70378_OG_M1 [endoplasmic reticulum] | several | - | - | -
KLMA 70378 OG M1 ERAD misfold sec Kar2p complex | 10 H2O[endoplasmic reticulum] + 10 ATP [endoplasmic reticulum] + KLMA_70378_OG_M1 [endoplasmic reticulum] => 10 H+[endoplasmic reticulum] + 10 phosphate [endoplasmic reticulum] + 10 ADP [endoplasmic reticulum] + KLMA_70378_OG_M1_misf [endoplasmic reticulum] | several | - | - | -
KLMA_70378_OG_M1_s_COPII_normal_ERGL1A_sec_Sec12p_Sar1p_Sec23p_Sec24p_Erv29p_Bet1p_Bos1p_complex Pre budding complex forming for soluble proteins | H2O[endoplasmic reticulum] + GTP [endoplasmic reticulum] + KLMA_70378_OG_M1 [endoplasmic reticulum] => H+[endoplasmic reticulum] + GDP [endoplasmic reticulum] + phosphate [endoplasmic reticulum] + KLMA_70378_OG_M1_COP_coated [endoplasmic reticulum] | several | - | - | -
KLMA_70378_OG_M1_COPII_common_ERGLA_Sec12p_Sar1p_Sec23p_Sec24p_Erv29p COPII formation | KLMA_70378_OG_M1_COP_coated [endoplasmic reticulum] => KLMA 70378 OG M1 COP coated [cytoplasm] | several | - | - | -
KLMA_70378_OG_M1_COPII_common_ERGLA_Ypt1p_Uso1p_bug1p_Bet3p_Bet5p_Trs20p_Trs23p_Trs31p_Trs33p COPII fusion | H2O [cytoplasm] + GTP [cytoplasm] + KLMA 70378 OG M1 COP coated [cytoplasm] => H+ [cytoplasm] + phosphate [cytoplasm] + GDP [cytoplasm] + KLMA 70378 OG M1[Golgi] [Golgi] | several | - | - | -
KLMA_70378_export sp to cytosol | KLMA_70378_sp [endoplasmic reticulum] => KLMA 70378 sp [cytoplasm] | several | - | - | -
KLMA_70378_OG_M1_Survaliancecplx formation of misfoled protein_Yos9p_Hrd1p_Hrd3p | 8 Ubiquitin for Transfer [cytoplasm] + KLMA_70378_OG_M1_misf_G5 [endoplasmic reticulum] => 8 Ubiquitin [cytoplasm] + KLMA 70378 OG M1 misf G6 [cytoplasm] | several | - | - | -
KLMA 70378 OG M1 ERAD sec Dsk2p Rad23p Png1p Uba1p complex | KLMA 70378 OG M1 misf G6 [cytoplasm] => D-mannose [endoplasmic reticulum] + KLMA 70378 misfolding [cytoplasm] | several | - | - | -
KLMA_80067 Signal peptidase | H2O [cytoplasm] + KLMA 80067 translocate 3 [cytoplasm] => KLMA_80067 [endoplasmic reticulum] + KLMA_80067_sp [endoplasmic reticulum] | several | - | - | -
KLMA 80067 ERAD misfold sec Kar2p complex | 2 H2O[endoplasmic reticulum] + 2 ATP [endoplasmic reticulum] + KLMA_80067 [endoplasmic reticulum] => 2 H+[endoplasmic reticulum] + 2 phosphate [endoplasmic reticulum] + 2 ADP [endoplasmic reticulum] + KLMA_80067_misf [endoplasmic reticulum] | several | - | - | -
KLMA_80067_COPII_TransM_ERGL1B_sec_Sec12p_Sar1p_Sec23p_Sec24p_Bet1p_Bos1p_complex Pre budding complex forming for soluble proteins | H2O[endoplasmic reticulum] + GTP [endoplasmic reticulum] + KLMA_80067 [endoplasmic reticulum] => H+[endoplasmic reticulum] + GDP [endoplasmic reticulum] + phosphate [endoplasmic reticulum] + KLMA_80067_COP_coated [endoplasmic reticulum] | several | - | - | -
KLMA_80067_COPII_common_ERGLA_Sec12p_Sar1p_Sec23p_Sec24p_Erv29p COPII formation | KLMA_80067_COP_coated [endoplasmic reticulum] => KLMA 80067 COP coated [cytoplasm] | several | - | - | -
KLMA_80067_COPII_common_ERGLA_Ypt1p_Uso1p_bug1p_Bet3p_Bet5p_Trs20p_Trs23p_Trs31p_Trs33p COPII fusion | H2O [cytoplasm] + GTP [cytoplasm] + KLMA 80067 COP coated [cytoplasm] => H+ [cytoplasm] + phosphate [cytoplasm] + GDP [cytoplasm] + KLMA_80067[Golgi] [Golgi] | several | - | - | -
KLMA_80067_export sp to cytosol | KLMA_80067_sp [endoplasmic reticulum] => KLMA 80067 sp [cytoplasm] | several | - | - | -
KLMA_80067_ERADM_sec_Sbh1p_Sss1p_Ssh1p_Cdc48p_Ubx2p_Ufd1p_Npl4p_complex | 8 Ubiquitin for Transfer [cytoplasm] + KLMA_80067_misf_G5 [endoplasmic reticulum] => 8 Ubiquitin [cytoplasm] + KLMA 80067 misf G6 [cytoplasm] | several | - | - | -
KLMA 80067 mature GLER COPI formation Arf1p Gea1p Gea2p Rer1p Erd2p Cop1p Sec26p Sec27p Sec21p Ret2p Sec28p Ret3p | 2 H2O [cytoplasm] + 2 GTP [cytoplasm] + KLMA 80067 mature[Golgi] [Golgi] => 2 H+ [cytoplasm] + 2 phosphate [cytoplasm] + 2 GDP [cytoplasm] + KLMA 80067 mature COPI G1 [cytoplasm] | several | - | - | -
KLMA 80067 mature GLER COPI uncoating and fission Rer1p Ret2p Cop1p Sec27p Sec21p Bet1p | KLMA 80067 mature COPI G1 [cytoplasm] => KLMA_80067_mature [endoplasmic reticulum] | several | - | - | -
KLMA_80067_mature_GLER3_final demand | KLMA_80067_mature [endoplasmic reticulum] => KLMA_80067_folding [endoplasmic reticulum membrane] | several | - | - | -
KLMA_80182_Post_translation_PSTA_sec_BIP_NEFS_complex | 8 ATP [cytoplasm] + 8 H2O [cytoplasm] + KLMA 80182 translocate 3 [cytoplasm] => 8 H+ [cytoplasm] + 8 ADP [cytoplasm] + 8 phosphate [cytoplasm] + KLMA_80182 [endoplasmic reticulum] | several | - | - | -
KLMA 80182 ERAD misfold sec Kar2p complex | 8 H2O[endoplasmic reticulum] + 8 ATP [endoplasmic reticulum] + KLMA_80182 [endoplasmic reticulum] => 8 H+[endoplasmic reticulum] + 8 phosphate [endoplasmic reticulum] + 8 ADP [endoplasmic reticulum] + KLMA_80182_misf [endoplasmic reticulum] | several | - | - | -
KLMA_80182_COPII_TransM_ERGL1B_sec_Sec12p_Sar1p_Sec23p_Sec24p_Bet1p_Bos1p_complex Pre budding complex forming for soluble proteins | H2O[endoplasmic reticulum] + GTP [endoplasmic reticulum] + KLMA_80182 [endoplasmic reticulum] => H+[endoplasmic reticulum] + GDP [endoplasmic reticulum] + phosphate [endoplasmic reticulum] + KLMA_80182_COP_coated [endoplasmic reticulum] | several | - | - | -
KLMA_80182_COPII_common_ERGLA_Sec12p_Sar1p_Sec23p_Sec24p_Erv29p COPII formation | KLMA_80182_COP_coated [endoplasmic reticulum] => KLMA 80182 COP coated [cytoplasm] | several | - | - | -
KLMA_80182_COPII_common_ERGLA_Ypt1p_Uso1p_bug1p_Bet3p_Bet5p_Trs20p_Trs23p_Trs31p_Trs33p COPII fusion | H2O [cytoplasm] + GTP [cytoplasm] + KLMA 80182 COP coated [cytoplasm] => H+ [cytoplasm] + phosphate [cytoplasm] + GDP [cytoplasm] + KLMA_80182[Golgi] [Golgi] | several | - | - | -
KLMA_80182_Survaliancecplx formation of misfoled protein_Yos9p_Hrd1p_Hrd3p | 8 Ubiquitin for Transfer [cytoplasm] + KLMA_80182_misf_G5 [endoplasmic reticulum] => 8 Ubiquitin [cytoplasm] + KLMA 80182 misf G6 [cytoplasm] | several | - | - | -
KLMA 80182 mature LDSV Arf1p Sec3p Sec5p Sec6p Sec8p Sec10p Sec15p Exo70p Exo84p Sec4p Chc1p Clc1p | H2O [cytoplasm] + GTP [cytoplasm] + KLMA 80182 mature[Golgi] [Golgi] => H+ [cytoplasm] + phosphate [cytoplasm] + GDP [cytoplasm] + KLMA_80182_folding [cell envelope] | several | - | - | -
KLMA_80362 Signal peptidase | H2O [cytoplasm] + KLMA 80362 translocate 3 [cytoplasm] => KLMA_80362 [endoplasmic reticulum] + KLMA_80362_sp [endoplasmic reticulum] | several | - | - | -
KLMA_80362_export sp to cytosol | KLMA_80362_sp [endoplasmic reticulum] => KLMA 80362 sp [cytoplasm] | several | - | - | -
KLMA 80362 GPI G6 ERADM sec Sbh1p Sss1p Ssh1p Cdc48p Ubx2p Ufd1p Npl4p complex | 8 Ubiquitin for Transfer [cytoplasm] + KLMA_80362_GPI_G6_misf_G5 [endoplasmic reticulum] => 8 Ubiquitin [cytoplasm] + KLMA 80362 GPI G6 misf G6 [cytoplasm] | several | - | - | -
KLMA 80362 GPI G6 mature GLER COPI formation Arf1p Gea1p Gea2p Rer1p Erd2p Cop1p Sec26p Sec27p Sec21p Ret2p Sec28p Ret3p | 2 H2O [cytoplasm] + 2 GTP [cytoplasm] + KLMA 80362 GPI G6 mature[Golgi] [Golgi] => 2 H+ [cytoplasm] + 2 phosphate [cytoplasm] + 2 GDP [cytoplasm] + KLMA 80362 GPI G6 mature COPI G1 [cytoplasm] | several | - | - | -
KLMA 80362 GPI G6 mature GLER COPI uncoating and fission Rer1p Ret2p Cop1p Sec27p Sec21p Bet1p | KLMA 80362 GPI G6 mature COPI G1 [cytoplasm] => KLMA_80362_mature [endoplasmic reticulum] | several | - | - | -
Importing KLMA_10022 into n | KLMA 10022 peptide [cytoplasm] => KLMA 10022 peptide [nucleus] | several | - | - | -
export KLMA_10022 subunit from n | KLMA 10022 subunit [nucleus] => KLMA 10022 subunit [cytoplasm] | several | - | - | -
Importing KLMA_10031 into n | KLMA 10031 peptide [cytoplasm] => KLMA 10031 peptide [nucleus] | several | - | - | -
export KLMA_10031 subunit from n | KLMA 10031 subunit [nucleus] => KLMA 10031 subunit [cytoplasm] | several | - | - | -
KLMA_10063 Signal peptidase | H2O [cytoplasm] + KLMA 10063 translocate 3 [cytoplasm] => KLMA_10063 [endoplasmic reticulum] + KLMA_10063_sp [endoplasmic reticulum] | several | - | - | -
KLMA_10063_ERNG_NG_OSTC_complex ER N-glycosylation | 2 Glucose(3)Mannose(9)GlucoseNAc(2)-PP-dolichol [endoplasmic reticulum] + KLMA_10063 [endoplasmic reticulum] => 2 dolichyl phosphate[endoplasmic reticulum] + KLMA_10063_G3M9 [endoplasmic reticulum] | several | - | - | -
KLMA_10063_ERNG_FLI_NG_Cwh41p_complex ER Glycan trimming I | 2 H2O[endoplasmic reticulum] + KLMA_10063_G3M9 [endoplasmic reticulum] => 2 D-glucose[endoplasmic reticulum] + KLMA_10063_G2M9 [endoplasmic reticulum] | several | - | - | -
KLMA_10063_ERNG_FLII_NG_Rot2p_complex ER Glycan trimming II | 2 H2O[endoplasmic reticulum] + KLMA_10063_G2M9 [endoplasmic reticulum] => 2 D-glucose[endoplasmic reticulum] + KLMA_10063_G1M9 [endoplasmic reticulum] | several | - | - | -
KLMA_10063_ERNG_FLIII_NG_Rot2p_complex ER Glycan trimming III | 2 H2O[endoplasmic reticulum] + KLMA_10063_G1M9 [endoplasmic reticulum] => 2 D-glucose[endoplasmic reticulum] + KLMA_10063_M9 [endoplasmic reticulum] | several | - | - | -
KLMA_10063_ERNG_FLIV_NG_Mns1p_complex ER demanosylation I | 2 H2O[endoplasmic reticulum] + KLMA_10063_M9 [endoplasmic reticulum] => 2 D-mannose [endoplasmic reticulum] + KLMA_10063_M8 [endoplasmic reticulum] | several | - | - | -
KLMA_10063_M8_COPII_TransM_ERGL1B_sec_Sec12p_Sar1p_Sec23p_Sec24p_Bet1p_Bos1p_complex Pre budding complex forming for soluble proteins | H2O[endoplasmic reticulum] + GTP [endoplasmic reticulum] + KLMA_10063_M8 [endoplasmic reticulum] => H+[endoplasmic reticulum] + GDP [endoplasmic reticulum] + phosphate [endoplasmic reticulum] + KLMA_10063_M8_COP_coated [endoplasmic reticulum] | several | - | - | -
KLMA_10063_M8_COPII_common_ERGLA_Sec12p_Sar1p_Sec23p_Sec24p_Erv29p COPII formation | KLMA_10063_M8_COP_coated [endoplasmic reticulum] => KLMA 10063 M8 COP coated [cytoplasm] | several | - | - | -
KLMA_10063_M8_COPII_common_ERGLA_Ypt1p_Uso1p_bug1p_Bet3p_Bet5p_Trs20p_Trs23p_Trs31p_Trs33p COPII fusion | H2O [cytoplasm] + GTP [cytoplasm] + KLMA 10063 M8 COP coated [cytoplasm] => H+ [cytoplasm] + phosphate [cytoplasm] + GDP [cytoplasm] + KLMA 10063 M8[Golgi] [Golgi] | several | - | - | -
KLMA 10063 M9 ERAD misfold sec Kar2p complex | 8 H2O[endoplasmic reticulum] + 8 ATP [endoplasmic reticulum] + KLMA_10063_M9 [endoplasmic reticulum] => 8 H+[endoplasmic reticulum] + 8 phosphate [endoplasmic reticulum] + 8 ADP [endoplasmic reticulum] + KLMA_10063_M9_misf [endoplasmic reticulum] | several | - | - | -
KLMA_10063_export sp to cytosol | KLMA_10063_sp [endoplasmic reticulum] => KLMA 10063 sp [cytoplasm] | several | - | - | -
KLMA_10063_M9_Survaliancecplx formation of misfoled protein_Yos9p_Hrd1p_Hrd3p | 8 Ubiquitin for Transfer [cytoplasm] + KLMA_10063_M9_misf_G5 [endoplasmic reticulum] => 8 Ubiquitin [cytoplasm] + KLMA 10063 M9 misf G6 [cytoplasm] | several | - | - | -
KLMA 10063 M9 ERAD sec Dsk2p Rad23p Png1p Uba1p complex | KLMA 10063 M9 misf G6 [cytoplasm] => 4 N-acetyl-alpha-D-glucosamine 1-phosphate [cytoplasm] + 14 D-mannose [endoplasmic reticulum] + KLMA 10063 misfolding [cytoplasm] | several | - | - | -
KLMA 10063 M8 GNG G4 mature transportFromGolgiToOthercompartment | KLMA 10063 M8 GNG G4 mature[Golgi] [Golgi] => KLMA 10063 folding [nucleus] | several | - | - | -
Importing KLMA_10085 into n | KLMA 10085 peptide [cytoplasm] => KLMA 10085 peptide [nucleus] | several | - | - | -
export KLMA_10085 subunit from n | KLMA 10085 subunit [nucleus] => KLMA 10085 subunit [cytoplasm] | several | - | - | -
Importing KLMA_10209 into n | KLMA 10209 peptide [cytoplasm] => KLMA 10209 peptide [nucleus] | several | - | - | -
export KLMA_10209 subunit from n | KLMA 10209 subunit [nucleus] => KLMA 10209 subunit [cytoplasm] | several | - | - | -
Importing KLMA_10262 into n | KLMA 10262 peptide [cytoplasm] => KLMA 10262 peptide [nucleus] | several | - | - | -
export KLMA_10262 subunit from n | KLMA 10262 subunit [nucleus] => KLMA 10262 subunit [cytoplasm] | several | - | - | -
Importing KLMA_10302 into n | KLMA 10302 peptide [cytoplasm] => KLMA 10302 peptide [nucleus] | several | - | - | -
export KLMA_10302 subunit from n | KLMA 10302 subunit [nucleus] => KLMA 10302 subunit [cytoplasm] | several | - | - | -
Importing KLMA_10334 into n | KLMA 10334 peptide [cytoplasm] => KLMA 10334 peptide [nucleus] | several | - | - | -
export KLMA_10334 subunit from n | KLMA 10334 subunit [nucleus] => KLMA 10334 subunit [cytoplasm] | several | - | - | -
Importing KLMA_10349 into n | KLMA 10349 peptide [cytoplasm] => KLMA 10349 peptide [nucleus] | several | - | - | -
export KLMA_10349 subunit from n | KLMA 10349 subunit [nucleus] => KLMA 10349 subunit [cytoplasm] | several | - | - | -
Importing KLMA_10388 into n | KLMA 10388 peptide [cytoplasm] => KLMA 10388 peptide [nucleus] | several | - | - | -
export KLMA_10388 subunit from n | KLMA 10388 subunit [nucleus] => KLMA 10388 subunit [cytoplasm] | several | - | - | -
Importing KLMA_10405 into n | KLMA 10405 peptide [cytoplasm] => KLMA 10405 peptide [nucleus] | several | - | - | -
export KLMA_10405 subunit from n | KLMA 10405 subunit [nucleus] => KLMA 10405 subunit [cytoplasm] | several | - | - | -
Importing KLMA_10418 into n | KLMA 10418 peptide [cytoplasm] => KLMA 10418 peptide [nucleus] | several | - | - | -
export KLMA_10418 subunit from n | KLMA 10418 subunit [nucleus] => KLMA 10418 subunit [cytoplasm] | several | - | - | -
Importing KLMA_10484 into n | KLMA 10484 peptide [cytoplasm] => KLMA 10484 peptide [nucleus] | several | - | - | -
export KLMA_10484 subunit from n | KLMA 10484 subunit [nucleus] => KLMA 10484 subunit [cytoplasm] | several | - | - | -
KLMA_10595_Post_translation_PSTA_sec_BIP_NEFS_complex | 6 ATP [cytoplasm] + 6 H2O [cytoplasm] + KLMA 10595 translocate 3 [cytoplasm] => 6 H+ [cytoplasm] + 6 ADP [cytoplasm] + 6 phosphate [cytoplasm] + KLMA_10595 [endoplasmic reticulum] | several | - | - | -
KLMA 10595 ERAD misfold sec Kar2p complex | 6 H2O[endoplasmic reticulum] + 6 ATP [endoplasmic reticulum] + KLMA_10595 [endoplasmic reticulum] => 6 H+[endoplasmic reticulum] + 6 phosphate [endoplasmic reticulum] + 6 ADP [endoplasmic reticulum] + KLMA_10595_misf [endoplasmic reticulum] | several | - | - | -
KLMA_10595_s_COPII_normal_ERGL1A_sec_Sec12p_Sar1p_Sec23p_Sec24p_Erv29p_Bet1p_Bos1p_complex Pre budding complex forming for soluble proteins | H2O[endoplasmic reticulum] + GTP [endoplasmic reticulum] + KLMA_10595 [endoplasmic reticulum] => H+[endoplasmic reticulum] + GDP [endoplasmic reticulum] + phosphate [endoplasmic reticulum] + KLMA_10595_COP_coated [endoplasmic reticulum] | several | - | - | -
KLMA_10595_COPII_common_ERGLA_Sec12p_Sar1p_Sec23p_Sec24p_Erv29p COPII formation | KLMA_10595_COP_coated [endoplasmic reticulum] => KLMA 10595 COP coated [cytoplasm] | several | - | - | -
KLMA_10595_COPII_common_ERGLA_Ypt1p_Uso1p_bug1p_Bet3p_Bet5p_Trs20p_Trs23p_Trs31p_Trs33p COPII fusion | H2O [cytoplasm] + GTP [cytoplasm] + KLMA 10595 COP coated [cytoplasm] => H+ [cytoplasm] + phosphate [cytoplasm] + GDP [cytoplasm] + KLMA_10595[Golgi] [Golgi] | several | - | - | -
KLMA_10595_Survaliancecplx formation of misfoled protein_Yos9p_Hrd1p_Hrd3p | 8 Ubiquitin for Transfer [cytoplasm] + KLMA_10595_misf_G5 [endoplasmic reticulum] => 8 Ubiquitin [cytoplasm] + KLMA 10595 misf G6 [cytoplasm] | several | - | - | -
KLMA 10595 mature transportFromGolgiToOthercompartment | KLMA 10595 mature[Golgi] [Golgi] => KLMA 10595 folding [cytoplasm] | several | - | - | -
Importing KLMA_10721 into n | KLMA 10721 peptide [cytoplasm] => KLMA 10721 peptide [nucleus] | several | - | - | -
export KLMA_10721 subunit from n | KLMA 10721 subunit [nucleus] => KLMA 10721 subunit [cytoplasm] | several | - | - | -
Importing KLMA_10791 into n | KLMA 10791 peptide [cytoplasm] => KLMA 10791 peptide [nucleus] | several | - | - | -
export KLMA_10791 subunit from n | KLMA 10791 subunit [nucleus] => KLMA 10791 subunit [cytoplasm] | several | - | - | -
Importing KLMA_20051 into n | KLMA 20051 peptide [cytoplasm] => KLMA 20051 peptide [nucleus] | several | - | - | -
export KLMA_20051 subunit from n | KLMA 20051 subunit [nucleus] => KLMA 20051 subunit [cytoplasm] | several | - | - | -
Importing KLMA_20126 into n | KLMA 20126 peptide [cytoplasm] => KLMA 20126 peptide [nucleus] | several | - | - | -
export KLMA_20126 subunit from n | KLMA 20126 subunit [nucleus] => KLMA 20126 subunit [cytoplasm] | several | - | - | -
Importing KLMA_20128 into n | KLMA 20128 peptide [cytoplasm] => KLMA 20128 peptide [nucleus] | several | - | - | -
export KLMA_20128 subunit from n | KLMA 20128 subunit [nucleus] => KLMA 20128 subunit [cytoplasm] | several | - | - | -
Importing KLMA_20139 into n | KLMA 20139 peptide [cytoplasm] => KLMA 20139 peptide [nucleus] | several | - | - | -
export KLMA_20139 subunit from n | KLMA 20139 subunit [nucleus] => KLMA 20139 subunit [cytoplasm] | several | - | - | -
Importing KLMA_20147 into n | KLMA 20147 peptide [cytoplasm] => KLMA 20147 peptide [nucleus] | several | - | - | -
export KLMA_20147 subunit from n | KLMA 20147 subunit [nucleus] => KLMA 20147 subunit [cytoplasm] | several | - | - | -
Importing KLMA_20159 into n | KLMA 20159 peptide [cytoplasm] => KLMA 20159 peptide [nucleus] | several | - | - | -
export KLMA_20159 subunit from n | KLMA 20159 subunit [nucleus] => KLMA 20159 subunit [cytoplasm] | several | - | - | -
Importing KLMA_20173 into n | KLMA 20173 peptide [cytoplasm] => KLMA 20173 peptide [nucleus] | several | - | - | -
export KLMA_20173 subunit from n | KLMA 20173 subunit [nucleus] => KLMA 20173 subunit [cytoplasm] | several | - | - | -
Importing KLMA_20192 into n | KLMA 20192 peptide [cytoplasm] => KLMA 20192 peptide [nucleus] | several | - | - | -
export KLMA_20192 subunit from n | KLMA 20192 subunit [nucleus] => KLMA 20192 subunit [cytoplasm] | several | - | - | -
Importing KLMA_20233 into n | KLMA 20233 peptide [cytoplasm] => KLMA 20233 peptide [nucleus] | several | - | - | -
export KLMA_20233 subunit from n | KLMA 20233 subunit [nucleus] => KLMA 20233 subunit [cytoplasm] | several | - | - | -
Importing KLMA_20302 into n | KLMA 20302 peptide [cytoplasm] => KLMA 20302 peptide [nucleus] | several | - | - | -
export KLMA_20302 subunit from n | KLMA 20302 subunit [nucleus] => KLMA 20302 subunit [cytoplasm] | several | - | - | -
Importing KLMA_20320 into n | KLMA 20320 peptide [cytoplasm] => KLMA 20320 peptide [nucleus] | several | - | - | -
export KLMA_20320 subunit from n | KLMA 20320 subunit [nucleus] => KLMA 20320 subunit [cytoplasm] | several | - | - | -
Importing KLMA_20359 into n | KLMA 20359 peptide [cytoplasm] => KLMA 20359 peptide [nucleus] | several | - | - | -
export KLMA_20359 subunit from n | KLMA 20359 subunit [nucleus] => KLMA 20359 subunit [cytoplasm] | several | - | - | -
Importing KLMA_20373 into n | KLMA 20373 peptide [cytoplasm] => KLMA 20373 peptide [nucleus] | several | - | - | -
export KLMA_20373 subunit from n | KLMA 20373 subunit [nucleus] => KLMA 20373 subunit [cytoplasm] | several | - | - | -
Importing KLMA_20398 into n | KLMA 20398 peptide [cytoplasm] => KLMA 20398 peptide [nucleus] | several | - | - | -
export KLMA_20398 subunit from n | KLMA 20398 subunit [nucleus] => KLMA 20398 subunit [cytoplasm] | several | - | - | -
Importing KLMA_20411 into n | KLMA 20411 peptide [cytoplasm] => KLMA 20411 peptide [nucleus] | several | - | - | -
export KLMA_20411 subunit from n | KLMA 20411 subunit [nucleus] => KLMA 20411 subunit [cytoplasm] | several | - | - | -
Importing KLMA_20437 into n | KLMA 20437 peptide [cytoplasm] => KLMA 20437 peptide [nucleus] | several | - | - | -
export KLMA_20437 subunit from n | KLMA 20437 subunit [nucleus] => KLMA 20437 subunit [cytoplasm] | several | - | - | -
Importing KLMA_20443 into n | KLMA 20443 peptide [cytoplasm] => KLMA 20443 peptide [nucleus] | several | - | - | -
export KLMA_20443 subunit from n | KLMA 20443 subunit [nucleus] => KLMA 20443 subunit [cytoplasm] | several | - | - | -
Importing KLMA_20478 into n | KLMA 20478 peptide [cytoplasm] => KLMA 20478 peptide [nucleus] | several | - | - | -
export KLMA_20478 subunit from n | KLMA 20478 subunit [nucleus] => KLMA 20478 subunit [cytoplasm] | several | - | - | -
Importing KLMA_20508 into n | KLMA 20508 peptide [cytoplasm] => KLMA 20508 peptide [nucleus] | several | - | - | -
export KLMA_20508 subunit from n | KLMA 20508 subunit [nucleus] => KLMA 20508 subunit [cytoplasm] | several | - | - | -
Importing KLMA_20630 into n | KLMA 20630 peptide [cytoplasm] => KLMA 20630 peptide [nucleus] | several | - | - | -
export KLMA_20630 subunit from n | KLMA 20630 subunit [nucleus] => KLMA 20630 subunit [cytoplasm] | several | - | - | -
Importing KLMA_20662 into n | KLMA 20662 peptide [cytoplasm] => KLMA 20662 peptide [nucleus] | several | - | - | -
export KLMA_20662 subunit from n | KLMA 20662 subunit [nucleus] => KLMA 20662 subunit [cytoplasm] | several | - | - | -
Importing KLMA_20682 into n | KLMA 20682 peptide [cytoplasm] => KLMA 20682 peptide [nucleus] | several | - | - | -
export KLMA_20682 subunit from n | KLMA 20682 subunit [nucleus] => KLMA 20682 subunit [cytoplasm] | several | - | - | -
Importing KLMA_20683 into n | KLMA 20683 peptide [cytoplasm] => KLMA 20683 peptide [nucleus] | several | - | - | -
export KLMA_20683 subunit from n | KLMA 20683 subunit [nucleus] => KLMA 20683 subunit [cytoplasm] | several | - | - | -
Importing KLMA_20693 into n | KLMA 20693 peptide [cytoplasm] => KLMA 20693 peptide [nucleus] | several | - | - | -
export KLMA_20693 subunit from n | KLMA 20693 subunit [nucleus] => KLMA 20693 subunit [cytoplasm] | several | - | - | -
Importing KLMA_20738 into n | KLMA 20738 peptide [cytoplasm] => KLMA 20738 peptide [nucleus] | several | - | - | -
export KLMA_20738 subunit from n | KLMA 20738 subunit [nucleus] => KLMA 20738 subunit [cytoplasm] | several | - | - | -
Importing KLMA_20739 into n | KLMA 20739 peptide [cytoplasm] => KLMA 20739 peptide [nucleus] | several | - | - | -
export KLMA_20739 subunit from n | KLMA 20739 subunit [nucleus] => KLMA 20739 subunit [cytoplasm] | several | - | - | -
Importing KLMA_30083 into n | KLMA 30083 peptide [cytoplasm] => KLMA 30083 peptide [nucleus] | several | - | - | -
export KLMA_30083 subunit from n | KLMA 30083 subunit [nucleus] => KLMA 30083 subunit [cytoplasm] | several | - | - | -
KLMA_30116_Post_translation_PSTB_sec_Get1_Get2_complex | KLMA 30116 translocate 2 [cytoplasm] => KLMA_30116 [endoplasmic reticulum] | several | - | - | -
KLMA_30116_GPI_G6_M9_Survaliancecplx formation of misfoled protein_Yos9p_Hrd1p_Hrd3p | 8 Ubiquitin for Transfer [cytoplasm] + KLMA_30116_GPI_G6_M9_misf_G5 [endoplasmic reticulum] => 8 Ubiquitin [cytoplasm] + KLMA 30116 GPI G6 M9 misf G6 [cytoplasm] | several | - | - | -
KLMA 30116 GPI G6 M9 ERAD sec Dsk2p Rad23p Png1p Uba1p complex | KLMA 30116 GPI G6 M9 misf G6 [cytoplasm] => 2 N-acetyl-alpha-D-glucosamine 1-phosphate [cytoplasm] + 7 D-mannose [endoplasmic reticulum] + KLMA 30116 misfolding [cytoplasm] | several | - | - | -
KLMA 30116 GPI G6 M8 GNG G4 mature transportFromGolgiToOthercompartment | KLMA 30116 GPI G6 M8 GNG G4 mature[Golgi] [Golgi] => KLMA 30116 folding [cytoplasm] | several | - | - | -
Importing KLMA_30128 into n | KLMA 30128 peptide [cytoplasm] => KLMA 30128 peptide [nucleus] | several | - | - | -
export KLMA_30128 subunit from n | KLMA 30128 subunit [nucleus] => KLMA 30128 subunit [cytoplasm] | several | - | - | -
Importing KLMA_30190 into n | KLMA 30190 peptide [cytoplasm] => KLMA 30190 peptide [nucleus] | several | - | - | -
export KLMA_30190 subunit from n | KLMA 30190 subunit [nucleus] => KLMA 30190 subunit [cytoplasm] | several | - | - | -
Importing KLMA_30222 into n | KLMA 30222 peptide [cytoplasm] => KLMA 30222 peptide [nucleus] | several | - | - | -
export KLMA_30222 subunit from n | KLMA 30222 subunit [nucleus] => KLMA 30222 subunit [cytoplasm] | several | - | - | -
Importing KLMA_30229 into n | KLMA 30229 peptide [cytoplasm] => KLMA 30229 peptide [nucleus] | several | - | - | -

Subsystem: Transport